Phenylobacterium-zucineum (paromita98/RECONSTRUCTION-OF-GENOME-SCALE-METABOLIC-MODEL): sucrose biosynthesis III
Organism: Phenylobacterium zucineum
4 reactions and 1 gene.

reaction | equation | compartment | EC | gene rule | PMID
D-glucose-6-phosphate aldose-ketose-isomerase | D-glucose-6-phosphate <=> D-fructose-6-phosphate | cytosol | 5.3.1.9 | NC_011144_1_327103_328590 | -
beta-D-Glucose 6-phosphate ketol-isomerase | beta-D-Glucose 6-phosphate <=> D-fructose-6-phosphate | cytosol | 5.3.1.9 | NC_011144_1_327103_328590 | -
alpha-D-Glucose 6-phosphate ketol-isomerase | D-glucose-6-phosphate <=> beta-D-Glucose 6-phosphate | cytosol | 5.3.1.9 | NC_011144_1_327103_328590 | -
alpha-D-Glucose 6-phosphate ketol-isomerase | 6-O-phosphonato-alpha-D-glucopyranose <=> 6-O-phosphonato-beta-D-fructofuranose | cytosol | 5.3.1.9 | NC_011144_1_327103_328590 | -